Transport of unknown mechanism in an organism or community that the file does not name
Subsystem of YT_bin_21_pep (JianfengLiu1/Biohydrogen_GEMs_iMeta), a genome-scale metabolic model of an organism or community that the file does not name. It holds 3 reactions.
The model file names no subsystems; reactions are grouped by the subsystem or pathway that their identifiers have in BiGG, VMH, KEGG or MetaCyc, so a group may be only a fragment of its pathway.

1. 4 Aminobenzoate mitochondrial transport via diffusion
   4-Aminobenzoate [cytosol] ⇌ 4-Aminobenzoate [extracellular space]
   MetaNetX MNXR94995

2. HAMt
   Hydroxylamine [extracellular space] → Hydroxylamine [cytosol]

3. IBUTt
   Isobutyric acid [cytosol] → Isobutyric acid [extracellular space]